AGORA2 Bacillus cereus HuA2 3: O-glycan degradation
Organism: Bacillus cereus HuA2 3
5 reactions and 4 genes.

- CMP-N-acetyl-beta-neuraminate(2-) + ganglioside GM1 <=> CMP + GD1b + proton in the cytosol. GD1b synthase, encoded by IG5_RS25025.
- N-Acetyl-D-galactosaminyl-1,4-beta-N-acetylneuraminyl-2,3-alpha-D- galactosyl-1,4-beta-D-glucosylceramide + CMP-N-acetyl-beta-neuraminate(2-) <=> CMP + GD2 + proton in the cytosol. GD2 synthase, encoded by IG5_RS25025.
- CMP-N-acetyl-beta-neuraminate(2-) + GT1a <=> CMP + GQ1 + proton in the cytosol. GQ1 synthase, encoded by IG5_RS25025.
- CMP-N-acetyl-beta-neuraminate(2-) + N-acetylneuraminosyl-D-galactosyl-N-acetyl-D-galactosaminyl-(N-acetylneuraminosyl)-D-galactosyl-D-glucosylceramide dianion <=> CMP + GT1b + proton in the cytosol. GT1b synthase, encoded by IG5_RS25025.
- GT1b + Water => N-acetylneuraminate + GD1b in the cytosol. Sialidase, Cytosol (Neu2), encoded by IG5_RS09285 or IG5_RS19150 or IG5_RS18850.